One subsystem of BiGGr 562_50520, a genome-scale metabolic model of Escherichia coli (genome 562.50520): 72 reactions and 46 genes.
The model file names no subsystems; reactions are grouped by the subsystem or pathway that their identifiers have in BiGG, VMH, KEGG or MetaCyc, so a group may be only a fragment of its pathway.

1. sedoheptulose 7-phosphate isomerase, EC 5.3.1.28
   sedoheptulose 7-phosphate(2-) => D-glycero-D-manno-heptose 7-phosphate(2-)  (cytosol)
   Genes: IGLLOCOK_04419

2. D-glycero-D-manno-heptose 7-phosphate kinase
   ATP(4-) + D-glycero-D-manno-heptose 7-phosphate(2-) => ADP(3-) + D-glycero-beta-D-manno-heptose 1,7-bisphosphate(4-) + hydron  (cytosol)
   Genes: IGLLOCOK_02745

3. D-glycero-D-manno-heptose 1,7-bisphosphate phosphatase
   D-glycero-beta-D-manno-heptose 1,7-bisphosphate(4-) + H2O => D-glycero-beta-D-manno-heptose 1-phosphate(2-) + phosphate  (cytosol)
   Genes: IGLLOCOK_04373

4. D-glycero-D-manno-hepose 1-phosphate adenyltransferase, EC 2.7.7.70
   ATP(4-) + D-glycero-beta-D-manno-heptose 1-phosphate(2-) + hydron => ADP-D-glycero-beta-D-manno-heptose(2-) + diphosphate(3-)  (cytosol)
   Genes: IGLLOCOK_02745

5. ADP-D-glycero-D-manno-heptose epimerase, EC 5.1.3.20
   ADP-D-glycero-beta-D-manno-heptose(2-) => ADP-L-glycero-beta-D-manno-heptose(2-)  (cytosol)
   Genes: IGLLOCOK_03307

6. heptosyltransferase I (LPS core synthesis), EC 2.4
   ADP-L-glycero-beta-D-manno-heptose(2-) + (Kdo)2-lipid A(6-) (E. coli) => ADP(3-) + hydron + heptosyl-(KDO)2-lipid A(6-)  (cytosol)
   Genes: IGLLOCOK_03309

7. Heptosyltransferase II (LPS core synthesis)
   ADP-L-glycero-beta-D-manno-heptose(2-) + heptosyl-(KDO)2-lipid A(6-) => Heptosyl-heptosyl-kdo2-lipidA + ADP(3-) + hydron  (cytosol)
   Genes: IGLLOCOK_03308

8. LPS heptose kinase I (LPS core synthesis)
   Heptosyl-heptosyl-kdo2-lipidA + ATP(4-) => Phospho-heptosyl-heptosyl-kdo2-lipidA + ADP(3-) + hydron  (cytosol)
   Genes: IGLLOCOK_03316

9. Heptosyltransferase III (LPS core synthesis)
   Phospho-heptosyl-heptosyl-kdo2-lipidA + ADP-L-glycero-beta-D-manno-heptose(2-) => Heptosyl-phospho-heptosyl-heptosyl-kdo2-lipidA + ADP(3-) + hydron  (cytosol)
   Genes: IGLLOCOK_03318

10. LPS heptose kinase II (LPS core synthesis)
   Heptosyl-phospho-heptosyl-heptosyl-kdo2-lipidA + ATP(4-) => Phospho-heptosyl-phospho-heptosyl-heptosyl-kdo2-lipidA + ADP(3-) + hydron  (cytosol)
   Genes: GAP

11. 3-deoxy-D-manno-octulosonic acid transferase III (LPS core biosynthesis)
   Phospho-heptosyl-phospho-heptosyl-heptosyl-kdo2-lipidA + CMP-3-deoxy-beta-D-manno-octulosonate(2-) => Kdo-phospho-heptosyl-phospho-heptosyl-heptosyl-kdo2-lipidA + cytidine 5'-monophosphate(2-) + hydron  (cytosol)
   Genes: GAP

12. Rhamnosyltransferase I (LPS core biosynthesis)
   Kdo-phospho-heptosyl-phospho-heptosyl-heptosyl-kdo2-lipidA + dTDP-6-deoxy-beta-L-mannose(2-) => Inner core oligosaccharide lipid A (E coli) + dTDP(3-) + hydron  (cytosol)
   Genes: GAP

13. Glucosyltransferase I (LPS core synthesis)
   Inner core oligosaccharide lipid A (E coli) + UDP-alpha-D-glucose(2-) => Glucosyl-inner core oligosaccharide lipid A + hydron + UDP(3-)  (cytosol)
   Genes: IGLLOCOK_03317

14. Galactosyltransferase I (LPS core synthesis)
   Glucosyl-inner core oligosaccharide lipid A + UDP-alpha-D-glucose(2-) => Galactosyl-glucosyl-inner core oligosaccharide lipid A + hydron + UDP(3-)  (cytosol)
   Genes: GAP

15. Glucosyltransferase II (LPS core synthesis)
   Galactosyl-glucosyl-inner core oligosaccharide lipid A + UDP-alpha-D-glucose(2-) => Glucosyl-galactosyl-glucosyl-inner core oligosaccharide lipid A + hydron + UDP(3-)  (cytosol)
   Genes: GAP

16. Glucosyltransferase III (LPS core synthesis)
   Glucosyl-galactosyl-glucosyl-inner core oligosaccharide lipid A + UDP-alpha-D-glucose(2-) => Glucosyl-glucosyl-galactosyl-glucosyl-inner core oligosaccharide lipid A + hydron + UDP(3-)  (cytosol)
   Genes: GAP

17. Heptosyltransferase IV (LPS core synthesis)
   Glucosyl-glucosyl-galactosyl-glucosyl-inner core oligosaccharide lipid A + ADP-L-glycero-beta-D-manno-heptose(2-) => Core oligosaccharide lipid A + ADP(3-) + hydron  (cytosol)
   Genes: GAP

18. Core oligosaccharide lipid A transport via ABC system (periplasm)
   Core oligosaccharide lipid A [cytosol] + ATP(4-) [cytosol] + H2O [cytosol] => Core oligosaccharide lipid A [periplasm] + ADP(3-) [cytosol] + hydron [cytosol] + phosphate [cytosol]
   Genes: IGLLOCOK_00366

19. 4-amino-4-deoxy-L-arabinotransferase (LPS lipid A modification, periplasmic face of membrane))
   Core oligosaccharide lipid A + Undecaprenyl phosphate-4-amino-4-deoxy-L-arabinose => 4-Amino-4-deoxy-L-arabinose modified core oligosaccharide lipid A + ditrans,polycis-undecaprenyl phosphate(2-)  (periplasm)
   Genes: IGLLOCOK_01900

20. Arabinose modified core oligosaccharide lipid A transport via ABC system (periplasm to extracellular)
   4-Amino-4-deoxy-L-arabinose modified core oligosaccharide lipid A [periplasm] + ATP(4-) [cytosol] + H2O [cytosol] => 4-Amino-4-deoxy-L-arabinose modified core oligosaccharide lipid A [extracellular space] + ADP(3-) [cytosol] + hydron [cytosol] + phosphate [cytosol]
   Genes: IGLLOCOK_03992 and IGLLOCOK_03991 and IGLLOCOK_02885 and IGLLOCOK_02887 and IGLLOCOK_02886 and IGLLOCOK_04230 and IGLLOCOK_00040

21. undecaprenyl phosphate transport (cytoplasm to periplasm)
   ditrans,polycis-undecaprenyl phosphate(2-) [periplasm] => ditrans,polycis-undecaprenyl phosphate(2-) [cytosol]

22. Undecaprenyl phosphate-L-Ara4FN transferase
   ditrans,polycis-undecaprenyl phosphate(2-) + UDP-4-deoxy-4-formamido-beta-L-arabinopyranose(2-) => Undecaprenyl phosphate-4-amino-4-formyl-L-arabinose + UDP(3-)  (cytosol)
   Genes: IGLLOCOK_01897

23. Undecaprenyl phosphate-L-Ara4FN formylase
   Undecaprenyl phosphate-4-amino-4-formyl-L-arabinose + H2O => Undecaprenyl phosphate-4-amino-4-deoxy-L-arabinose + formate  (cytosol)
   Genes: IGLLOCOK_01899

24. Transport (cytoplasm to periplasm)
   Undecaprenyl phosphate-4-amino-4-deoxy-L-arabinose [cytosol] => Undecaprenyl phosphate-4-amino-4-deoxy-L-arabinose [periplasm]
   Genes: IGLLOCOK_01902 and IGLLOCOK_01901

25. Lipid A core kinase (periplasm)
   Core oligosaccharide lipid A + ditrans,polycis-undecaprenyl diphosphate(3-) => Core oligosaccharide lipid A diphosphate + ditrans,polycis-undecaprenyl phosphate(2-)  (periplasm)
   Genes: IGLLOCOK_01817

26. Core oligosaccharide lipid A diphosphate transport via ABC system (periplasm to extracellular)
   Core oligosaccharide lipid A diphosphate [periplasm] + ATP(4-) [cytosol] + H2O [cytosol] => Core oligosaccharide lipid A diphosphate [extracellular space] + ADP(3-) [cytosol] + hydron [cytosol] + phosphate [cytosol]
   Genes: IGLLOCOK_03992 and IGLLOCOK_03991 and IGLLOCOK_02885 and IGLLOCOK_02887 and IGLLOCOK_02886 and IGLLOCOK_04230 and IGLLOCOK_00040

27. Core oligosaccharide lipid A transport via ABC system (periplasm to extracellular)
   Core oligosaccharide lipid A [periplasm] + ATP(4-) [cytosol] + H2O [cytosol] => Core oligosaccharide lipid A [extracellular space] + ADP(3-) [cytosol] + hydron [cytosol] + phosphate [cytosol]
   Genes: IGLLOCOK_00040 and IGLLOCOK_02886 and IGLLOCOK_03992 and IGLLOCOK_02887 and IGLLOCOK_02885 and IGLLOCOK_04230 and IGLLOCOK_03991

28. Core oligosaccharide lipid A:hexadecanoate transferase (n-C16:0) (extracellular membrane)
   Core oligosaccharide lipid A + hydron + hexadecanoate => Hepta-acylated core oligosaccharide lipid A (E. coli) + H2O  (extracellular space)
   Genes: IGLLOCOK_00022

29. O16 anitgen (x4) ligase (periplasm)
   Core oligosaccharide lipid A + (O16 antigen)x4 undecaprenyl diphosphate => (O16 antigen)x4 core oligosaccharide lipid A + hydron + ditrans,polycis-undecaprenyl diphosphate(3-)  (periplasm)
   Genes: GAP

30. O16 antigen (x4) core oligosaccharide lipid A transport via ABC system (periplasm to extracellular)
   (O16 antigen)x4 core oligosaccharide lipid A [periplasm] + ATP(4-) [cytosol] + H2O [cytosol] => (O16 antigen)x4 core oligosaccharide lipid A [extracellular space] + ADP(3-) [cytosol] + hydron [cytosol] + phosphate [cytosol]
   Genes: IGLLOCOK_03992 and IGLLOCOK_03991 and IGLLOCOK_02885 and IGLLOCOK_02887 and IGLLOCOK_02886 and IGLLOCOK_04230 and IGLLOCOK_00040

31. Enterobacterial common antigen (x4) O-antigen ligase (periplasm)
   Core oligosaccharide lipid A + (enterobacterial common antigen)x4 undecaprenyl-diphosphate => (enterobacterial common antigen)x4 core oligosaccharide lipid A + hydron + ditrans,polycis-undecaprenyl diphosphate(3-)  (periplasm)
   Genes: GAP

32. Enterobacterial common antigen (x4) core oligosaccharide lipid A transport via ABC system (periplasm to extracellular)
   (enterobacterial common antigen)x4 core oligosaccharide lipid A [periplasm] + ATP(4-) [cytosol] + H2O [cytosol] => (enterobacterial common antigen)x4 core oligosaccharide lipid A [extracellular space] + ADP(3-) [cytosol] + hydron [cytosol] + phosphate [cytosol]
   Genes: IGLLOCOK_03992 and IGLLOCOK_03991 and IGLLOCOK_02885 and IGLLOCOK_02887 and IGLLOCOK_02886 and IGLLOCOK_04230 and IGLLOCOK_00040

33. 3-deoxy -D-manno-octulosonic -acid 8-phosphate synthase, EC 2.5.1.55
   aldehydo-D-arabinose 5-phosphate(2-) + H2O + phosphonatoenolpyruvate => 3-deoxy-alpha-D-manno-2-octulosonate-8-phosphate(3-) + phosphate  (cytosol)
   Genes: IGLLOCOK_00707

34. 3-deoxy-manno-octulosonate-8-phosphatase, EC 3.1.3.45
   H2O + 3-deoxy-alpha-D-manno-2-octulosonate-8-phosphate(3-) => 3-deoxy-alpha-D-manno-oct-2-ulosonate + phosphate  (cytosol)
   Genes: IGLLOCOK_02884

35. 3-deoxy-manno-octulosonate cytidylyltransferase, EC 2.7.7.38
   CTP(4-) + 3-deoxy-alpha-D-manno-oct-2-ulosonate => CMP-3-deoxy-beta-D-manno-octulosonate(2-) + diphosphate(3-)  (cytosol)
   Genes: IGLLOCOK_00370

36. 3-deoxy-D-manno-octulosonic acid transferase, EC 2.4.99.12
   CMP-3-deoxy-beta-D-manno-octulosonate(2-) + lipid IVA(4-) => cytidine 5'-monophosphate(2-) + hydron + (KDO)-lipid IVA(5-)  (cytosol)
   Genes: IGLLOCOK_03319

37. 3-deoxy-D-manno-octulosonic acid transferase, EC 2.4.99.13
   CMP-3-deoxy-beta-D-manno-octulosonate(2-) + (KDO)-lipid IVA(5-) => cytidine 5'-monophosphate(2-) + hydron + (KDO)2-lipid IVA(6-)  (cytosol)
   Genes: IGLLOCOK_03319

38. Endotoxin Synthesis (lauroyl transferase)
   Dodecanoyl-ACP (n-C12:0ACP) + (KDO)2-lipid IVA(6-) => Acyl carrier protein + KDO(2)-lipid IV(A) with laurate  (cytosol)
   Genes: IGLLOCOK_00496

39. UDP-N-acetylglucosamine acyltransferase
   (R)-3-Hydroxytetradecanoyl-[acyl-carrier protein] + UDP-N-acetyl-alpha-D-glucosamine(2-) <=> Acyl carrier protein + UDP-3-O-[(3R)-3-hydroxytetradecanoyl]-N-acetylglucosamine(2-)  (cytosol)
   Genes: IGLLOCOK_00537 and IGLLOCOK_04353

40. UDP-3-O-acetylglucosamine deacetylase, EC 3.5.1.108
   H2O + UDP-3-O-[(3R)-3-hydroxytetradecanoyl]-N-acetylglucosamine(2-) => acetate + UDP-3-O-[(3R)-3-hydroxytetradecanoyl]-alpha-D-glucosamine(1-)  (cytosol)
   Genes: IGLLOCOK_04272

41. UDP-3-O-(3-hydroxymyristoyl)glucosamine acyltransferase
   (R)-3-Hydroxytetradecanoyl-[acyl-carrier protein] + UDP-3-O-[(3R)-3-hydroxytetradecanoyl]-alpha-D-glucosamine(1-) => Acyl carrier protein + UDP-2,3-bis(3-hydroxytetradecanoyl)glucosamine + hydron  (cytosol)
   Genes: IGLLOCOK_04351

42. UDP-sugar hydrolase
   UDP-2,3-bis(3-hydroxytetradecanoyl)glucosamine + H2O => 2 hydron + lipid X(2-) + uridine 5'-monophosphate(2-)  (cytosol)
   Genes: IGLLOCOK_04699

43. Lipid A disaccaride synthase
   UDP-2,3-bis(3-hydroxytetradecanoyl)glucosamine + lipid X(2-) => hydron + 2,3,2',3'-tetrakis(3-hydroxytetradecanoyl)-alpha-D-glucosaminyl-1,6-beta-D-glucosamine 1-phosphate(2-) + UDP(3-)  (cytosol)
   Genes: IGLLOCOK_04354

44. Tetraacyldisaccharide 4'kinase, EC 2.7.1.130
   ATP(4-) + 2,3,2',3'-tetrakis(3-hydroxytetradecanoyl)-alpha-D-glucosaminyl-1,6-beta-D-glucosamine 1-phosphate(2-) => ADP(3-) + hydron + lipid IVA(4-)  (cytosol)
   Genes: IGLLOCOK_00367

45. Endotoxin Synthesis (myristoyl transferase)
   KDO(2)-lipid IV(A) with laurate + Myristoyl-ACP (n-C14:0ACP) => Acyl carrier protein + (Kdo)2-lipid A(6-) (E. coli)  (cytosol)
   Genes: IGLLOCOK_01431

46. lipid A transport via ABC system (periplasm)
   ATP(4-) [cytosol] + H2O [cytosol] + (Kdo)2-lipid A(6-) (E. coli) [cytosol] => ADP(3-) [cytosol] + hydron [cytosol] + (Kdo)2-lipid A(6-) (E. coli) [periplasm] + phosphate [cytosol]
   Genes: IGLLOCOK_00366

47. Phosphoethanolamine transferase (c-C16:1)
   Phosphatidylethanolamine (dihexadec-9enoyl, n-C16:1) + (Kdo)2-lipid A(6-) (E. coli) => 1,2-di-palmitoleoyl-2-sn-glycerol + Phosphoethanolamine KDO(2)-lipid (A)  (periplasm)
   Genes: IGLLOCOK_03232

48. Phosphoethanolamine lipid A transport via ABC system (periplasm to extracellular)
   Phosphoethanolamine KDO(2)-lipid (A) [periplasm] + ATP(4-) [cytosol] + H2O [cytosol] => Phosphoethanolamine KDO(2)-lipid (A) [extracellular space] + ADP(3-) [cytosol] + hydron [cytosol] + phosphate [cytosol]
   Genes: IGLLOCOK_03992 and IGLLOCOK_03991 and IGLLOCOK_02885 and IGLLOCOK_02887 and IGLLOCOK_02886 and IGLLOCOK_04230 and IGLLOCOK_00040

49. lipid A transport via ABC system (periplasm to extracellular)
   ATP(4-) [cytosol] + H2O [cytosol] + (Kdo)2-lipid A(6-) (E. coli) [periplasm] => ADP(3-) [cytosol] + hydron [cytosol] + (Kdo)2-lipid A(6-) (E. coli) [extracellular space] + phosphate [cytosol]
   Genes: IGLLOCOK_03992 and IGLLOCOK_03991 and IGLLOCOK_02885 and IGLLOCOK_02887 and IGLLOCOK_02886 and IGLLOCOK_04230 and IGLLOCOK_00040

50. Lipid A:hexadecanoate transferase (n-C16:0) (extracellular membrane)
   hydron + hexadecanoate + (Kdo)2-lipid A(6-) (E. coli) => Hepta-acylated KDO(2)-lipid (A) + H2O  (extracellular space)
   Genes: IGLLOCOK_00022

51. Phosphoethanolamine transferase (c-C16:1)
   Phosphatidylethanolamine (dioctadec-11-enoyl, n-C18:1) + (Kdo)2-lipid A(6-) (E. coli) => 1,2-di-[(11Z)-octadecenoyl]glycerol + Phosphoethanolamine KDO(2)-lipid (A)  (periplasm)
   Genes: IGLLOCOK_03232

52. Endotoxin Synthesis (palmitoleoyl ACP)
   Cis-hexadec-9-enoyl-[acyl-carrier protein] (n-C16:1) + (KDO)2-lipid IVA(6-) => Acyl carrier protein + KDO(2)-lipid IV(A) with palmitoleoyl  (cytosol)
   Genes: IGLLOCOK_02006

53. Endotoxin Synthesis (myristoyl transferase)
   KDO(2)-lipid IV(A) with palmitoleoyl + Myristoyl-ACP (n-C14:0ACP) => Acyl carrier protein + Cold adapted KDO(2)-lipid (A)  (cytosol)
   Genes: IGLLOCOK_01431

54. Lipid (cold) A transport via ABC system (periplasm)
   Cold adapted KDO(2)-lipid (A) [cytosol] + ATP(4-) [cytosol] + H2O [cytosol] => Cold adapted KDO(2)-lipid (A) [periplasm] + ADP(3-) [cytosol] + hydron [cytosol] + phosphate [cytosol]
   Genes: IGLLOCOK_00366

55. Cold lipid A transport via ABC system (periplasm to extracellular)
   Cold adapted KDO(2)-lipid (A) [periplasm] + ATP(4-) [cytosol] + H2O [cytosol] => Cold adapted KDO(2)-lipid (A) [extracellular space] + ADP(3-) [cytosol] + hydron [cytosol] + phosphate [cytosol]
   Genes: IGLLOCOK_03992 and IGLLOCOK_03991 and IGLLOCOK_02885 and IGLLOCOK_02887 and IGLLOCOK_02886 and IGLLOCOK_04230 and IGLLOCOK_00040

56. enterobacterial common antigen transferase (flippase, cytoplasm to periplasm)
   alpha-D-FucNAc4-(1->4)-beta-D-ManNAcA-(1->4)-D-GlcNAc-undecaprenyl diphosphate(3-) [cytosol] => alpha-D-FucNAc4-(1->4)-beta-D-ManNAcA-(1->4)-D-GlcNAc-undecaprenyl diphosphate(3-) [periplasm]
   Genes: IGLLOCOK_03492

57. Enterobacterial common antigen polymerase (periplasm)
   2 alpha-D-FucNAc4-(1->4)-beta-D-ManNAcA-(1->4)-D-GlcNAc-undecaprenyl diphosphate(3-) => (enterobacterial common antigen)x2 undecaprenyl-diphosphate + hydron + ditrans,polycis-undecaprenyl diphosphate(3-)  (periplasm)
   Genes: IGLLOCOK_03487 and IGLLOCOK_03494

58. Enterobacterial common antigen polymerase (periplasm)
   (enterobacterial common antigen)x2 undecaprenyl-diphosphate + alpha-D-FucNAc4-(1->4)-beta-D-ManNAcA-(1->4)-D-GlcNAc-undecaprenyl diphosphate(3-) => (enterobacterial common antigen)x3 undecaprenyl-diphosphate + hydron + ditrans,polycis-undecaprenyl diphosphate(3-)  (periplasm)
   Genes: IGLLOCOK_03487 and IGLLOCOK_03494

59. Enterobacterial common antigen polymerase (periplasm)
   (enterobacterial common antigen)x3 undecaprenyl-diphosphate + alpha-D-FucNAc4-(1->4)-beta-D-ManNAcA-(1->4)-D-GlcNAc-undecaprenyl diphosphate(3-) => (enterobacterial common antigen)x4 undecaprenyl-diphosphate + hydron + ditrans,polycis-undecaprenyl diphosphate(3-)  (periplasm)
   Genes: IGLLOCOK_03487 and IGLLOCOK_03494

60. UDP-glucuronate C-4'' decarboxylase, EC 1.1.1.305
   NAD(1-) + UDP-alpha-D-glucuronate(3-) => CO2 + NADH(2-) + UDP-beta-L-threo-pentopyranos-4-ulose(2-)  (cytosol)
   Genes: IGLLOCOK_01898

61. UDP-4''-ketopentose:UDP-4-amino-4-deoxy-L-arabinose aminotransferase, EC 2.6.1.87
   L-glutamate(1-) + UDP-beta-L-threo-pentopyranos-4-ulose(2-) <=> 2-oxoglutarate(2-) + UDP-4-amino-4-deoxy-beta-L-arabinopyranose(1-)  (cytosol)
   Genes: IGLLOCOK_01896

62. UDP-L-Ara4N formyltransferase, EC 2.1.2.13
   (6R)-10-formyltetrahydrofolate(2-) + UDP-4-amino-4-deoxy-beta-L-arabinopyranose(1-) => hydron + (6S)-5,6,7,8-tetrahydrofolate(2-) + UDP-4-deoxy-4-formamido-beta-L-arabinopyranose(2-)  (cytosol)
   Genes: IGLLOCOK_01898

63. KDO(2)-lipid IV A transport via ABC system (periplasm to extracellular)
   ATP(4-) [cytosol] + H2O [cytosol] + (KDO)2-lipid IVA(6-) [periplasm] => ADP(3-) [cytosol] + hydron [cytosol] + (KDO)2-lipid IVA(6-) [extracellular space] + phosphate [cytosol]
   Genes: IGLLOCOK_03992 and IGLLOCOK_03991 and IGLLOCOK_02885 and IGLLOCOK_02887 and IGLLOCOK_02886 and IGLLOCOK_04230 and IGLLOCOK_00040

64. 3-hydroxybenzoyl-CoA thioesterase
   3-hydroxybenzoyl-CoA(4-) + H2O => 3-hydroxybenzoic acid + coenzyme A(4-)  (cytosol)
   Genes: IGLLOCOK_04758

65. Rhamanosyl-N-acetylglucosamyl-undecaprenyl diphosphate O-acetyltransferase (LPS O16 antigen biosynthesis)
   Rhamanosyl-N-acetylglucosamyl-undecaprenyl diphosphate + acetyl-CoA(4-) => O-acetyl-rhamanosyl-N-acetylglucosamyl-undecaprenyl diphosphate + coenzyme A(4-)  (cytosol)
   Genes: GAP

66. Glucosyltransferase I (LPS O16 antigen biosynthesis)
   O-acetyl-rhamanosyl-N-acetylglucosamyl-undecaprenyl diphosphate + UDP-alpha-D-glucose(2-) => Glucosyl-O-acetyl-rhamanosyl-N-acetylglucosamyl-undecaprenyl diphosphate + hydron + UDP(3-)  (cytosol)
   Genes: GAP

67. Galactofuranosyltransferase (LPS O16 antigen biosynthesis)
   Glucosyl-O-acetyl-rhamanosyl-N-acetylglucosamyl-undecaprenyl diphosphate + UDP-alpha-D-galactofuranose(2-) => Galactofuranosyl-glucosyl-O-acetyl-rhamanosyl-N-acetylglucosamyl-undecaprenyl diphosphate + hydron + UDP(3-)  (cytosol)
   Genes: GAP

68. Glucosyltransferase II (LPS O16 antigen biosynthesis)
   Galactofuranosyl-glucosyl-O-acetyl-rhamanosyl-N-acetylglucosamyl-undecaprenyl diphosphate + UDP-alpha-D-glucose(2-) => O16 antigen undecaprenyl diphosphate + hydron + UDP(3-)  (cytosol)

69. O16 antigen (flippase, cytoplasm to periplasm)
   O16 antigen undecaprenyl diphosphate [cytosol] => O16 antigen undecaprenyl diphosphate [periplasm]
   Genes: GAP

70. O16 antigen polymerase (periplasm)
   (O16 antigen)x2 undecaprenyl diphosphate + O16 antigen undecaprenyl diphosphate => (O16 antigen)x3 undecaprenyl diphosphate + hydron + ditrans,polycis-undecaprenyl diphosphate(3-)  (periplasm)
   Genes: GAP

71. O16 antigen polymerase (periplasm)
   (O16 antigen)x3 undecaprenyl diphosphate + O16 antigen undecaprenyl diphosphate => (O16 antigen)x4 undecaprenyl diphosphate + hydron + ditrans,polycis-undecaprenyl diphosphate(3-)  (periplasm)
   Genes: GAP

72. O16 antigen polymerase (periplasm)
   2 O16 antigen undecaprenyl diphosphate => (O16 antigen)x2 undecaprenyl diphosphate + hydron + ditrans,polycis-undecaprenyl diphosphate(3-)  (periplasm)
   Genes: GAP

Subsystem: Lipopolysaccharide Biosynthesis / Recycling